CL_bin_12_pep (JianfengLiu1/Biohydrogen_GEMs_iMeta): Starch and sucrose metabolism
Organism: an organism or community that the file does not name
5 reactions and 5 genes.
The model file names no subsystems; reactions are grouped by the subsystem or pathway that their identifiers have in BiGG, VMH, KEGG or MetaCyc, so a group may be only a fragment of its pathway.

1. Beta-glucosidase, EC 3.2.1.21, 3.2.1.74
   Cellobiose + H2O <=> 2 D-Glucose  (cytosol)
   Genes: CL_bin_12_GM000708

2. Beta-glucoside kinase
   ATP + Cellobiose + H2O => ADP + D-Glucose 6-phosphate + D-Glucose + H+  (cytosol)
   Genes: CL_bin_12_GM000790

3. Alpha glucosidase, EC 3.2.1.20
   H2O + Maltose => 2 D-Glucose  (cytosol)
   Genes: CL_bin_12_GM000541

4. Maltose phosphorylase, EC 2.4.1.8
   Maltose + Phosphate => Beta D Glucose 1 phosphate + D-Glucose  (cytosol)
   Genes: CL_bin_12_GM001061

5. PGMT_2
   Beta D Glucose 1 phosphate => D-Glucose 6-phosphate  (cytosol)
   Genes: CL_bin_12_GM001060

Genes: CL_bin_12_GM000708, CL_bin_12_GM000790, CL_bin_12_GM000541, CL_bin_12_GM001061, CL_bin_12_GM001060